Generated by homology with MetaCyc database (JunGeng/Microbiota-D3): thiamine formation from pyrithiamine and oxythiamine (yeast)
Organism: Segatella copri DSM 18205
4 reactions and 3 genes.

1. hydroxyethylthiazole kinase, EC 2.7.1.50
   ATP + 5-(2-hydroxyethyl)-4-methylthiazole → ADP + H+ + 4-methyl-5-(2-phosphooxyethyl)thiazole  (system)
   Genes: thiM

2. TMP diphosphorylase;thiamine-phosphate diphosphorylase;thiamine monophosphate pyrophosphorylase;thiamine phosphate synthase, EC 2.5.1.3
   4-amino-2-methyl-5-(diphosphooxymethyl)pyrimidine + H+ + 4-methyl-5-(2-phosphooxyethyl)thiazole → diphosphate + thiamine phosphate  (system)
   Genes: LK433_RS11485 or LK433_RS00980

3. HMP kinase;4-amino-2-methyl-5-hydroxymethylpyrimidine kinase;hydroxymethylpyrimidine (HMP) kinase, EC 2.7.1.49
   ATP + 4-amino-2-methyl-5-pyrimidinemethanol → ADP + 4-amino-2-methyl-5-(phosphooxymethyl)pyrimidine + H+  (system)
   Genes: LK433_RS00980

4. 4-amino-2-methyl-5-phosphomethylpyrimidine kinase;HMP-P kinase;4-amino-2-methyl-5-hydroxymethylpyrimidine phosphate kinase;hydroxymethylpyrimidine phosphate (HMP-P) kinase, EC 2.7.4.7
   4-amino-2-methyl-5-(phosphooxymethyl)pyrimidine + ATP → ADP + 4-amino-2-methyl-5-(diphosphooxymethyl)pyrimidine  (system)
   Genes: LK433_RS00980

Genes: LK433_RS00980, thiM, LK433_RS11485